Path2Models BMID000000141274: Synthesis and degradation of ketone bodies
Organism: Teredinibacter turnerae (strain ATCC 39867 / T7901)
3 reactions and 3 genes.
The model assigns no subsystems; reactions are grouped by the KEGG pathway of their KEGG reaction, so a group may be only a fragment of its pathway. Arrows are two-way because the pipeline did not curate directions.

reaction | equation | compartment | EC | gene rule | PMID
acetyl-CoA:acetoacetyl-CoA C-acetyltransferase (thioester-hydrolysing, carboxymethyl-forming) | H(+) + CoA + (3S)-3-hydroxy-3-methylglutaryl-CoA(5-) ⇌ acetoacetyl-CoA(4-) + H2O + acetyl-CoA(4-) | intracellular | 2.3.3.10, 4.1.3.5 | TERTU_3251 | -
Acetyl-CoA:acetyl-CoA C-acetyltransferase | CoA + acetoacetyl-CoA(4-) ⇌ 2 acetyl-CoA(4-) | intracellular | 2.3.1.16, 2.3.1.9 | TERTU_3669 | -
(R)-3-Hydroxybutanoate:NAD+ oxidoreductase | (R)-3-hydroxybutanoate + NAD(+) ⇌ H(+) + NADH(2-) + acetoacetate | intracellular | 1.1.1.30 | TERTU_2759 | -